One subsystem of Prevotella_sp._TF2-5_[PrespTF25_FD]-draft (thh32/MiMiC2), a genome-scale metabolic model of Prevotella sp.: 3 reactions and 3 genes.

1. O-Succinylbenzoate:CoA ligase (AMP-forming), EC 6.2.1.26
   ATP + CoA + Succinylbenzoate → H+ + PPi + AMP + Succinylbenzoyl-CoA  (cytosol)
   Genes: scaffold00003_29358_30626 or scaffold00015_30640_29378

2. O-Succinylbenzoyl-CoA 1,4-dihydroxy-2-naphthoate-lyase, EC 4.1.3.36
   Succinylbenzoyl-CoA → CoA + 1-4-Dihydroxy-2-naphthoate  (cytosol)
   Genes: scaffold00008_96132_96896

3. 4-(2-carboxyphenyl)-4-oxobutanoyl-CoA dehydratase (cyclizing), EC 4.1.3.36
   H+ + Succinylbenzoyl-CoA → H2O + 1,4-Dihydroxy-2-naphthoyl-CoA  (cytosol)
   Genes: scaffold00008_96132_96896

Subsystem: 2-carboxy-1,4-naphthoquinol biosynthesis